BiGGr 316435_58: Metabolite Repair
Organism: Escherichia coli Nissle 1917 (genome 316435.58)
8 reactions and 2 genes.
The model file names no subsystems; reactions are grouped by the subsystem or pathway that their identifiers have in BiGG, VMH, KEGG or MetaCyc, so a group may be only a fragment of its pathway.

1. NADPHX dehydratase
   ADP(3-) + (S)-NADPHX(4-) -> adenosine 5'-monophosphate(2-) + hydron + NADPH(4-) + phosphate  (cytosol)
   Genes: KGLFJDOJ_02983
   Rhea 32235

2. NADPH hydratase
   H2O + NADPH(4-) -> (R)-NADPHX(4-)  (cytosol)
   Genes: KGLFJDOJ_00324
   Rhea 57368

3. NADPHX epimerase
   (R)-NADPHX(4-) <-> (S)-NADPHX(4-)  (cytosol)
   Genes: KGLFJDOJ_02983
   Rhea 32227

4. NADPH hydratase
   H2O + NADPH(4-) -> (S)-NADPHX(4-)  (cytosol)
   Genes: KGLFJDOJ_00324
   Rhea 57372

5. NADH hydratase
   H2O + NADH(2-) -> (R)-NADHX(2-)  (cytosol)
   Genes: KGLFJDOJ_00324
   Rhea 57360

6. NADHX epimerase
   (S)-NADHX(2-) <-> (R)-NADHX(2-)  (cytosol)
   Genes: KGLFJDOJ_02983
   Rhea 32215

7. NADHX dehydratase
   ADP(3-) + (S)-NADHX(2-) -> adenosine 5'-monophosphate(2-) + hydron + NADH(2-) + phosphate  (cytosol)
   Genes: KGLFJDOJ_02983
   Rhea 32223

8. NADH hydratase
   H2O + NADH(2-) -> (S)-NADHX(2-)  (cytosol)
   Genes: KGLFJDOJ_00324
   Rhea 57364